Path2Models BMID000000140712: Alanine, aspartate and glutamate metabolism
Organism: Neisseria meningitidis serogroup B (strain MC58)
28 reactions and 38 genes.
The model assigns no subsystems; reactions are grouped by the KEGG pathway of their KEGG reaction, so a group may be only a fragment of its pathway. Arrows are two-way because the pipeline did not curate directions.

reaction | equation | compartment | EC | gene rule | PMID
MNXR55597_i: 5-phosphoribosylamine:diphosphate phospho-alpha-D-ribosyltransferase (glutamate-amidating) | H2O + L-glutamine zwitterion + 5-phosphoribosyl diphosphate ⇌ diphosphate(3-) + 5-phosphonato-D-ribosylaminium(1-) + L-glutamate | intracellular | 2.4.2.14 | NMB0690 or MetaCyc_GHGG_718_MONOMER | -
MNXR33037_i: hydrogen-carbonate:L-glutamine amido-ligase (ADP-forming, carbamate-phosphorylating) | H2O + 2 ATP + L-glutamine zwitterion + bicarbonate ⇌ 2 H(+) + carbamoyl phosphate(2-) + 2 ADP + L-glutamate + phosphate | intracellular | 6.3.5.5 | NMB1849 or NMB1855 or MetaCyc_GHGG_1905_MONOMER or MetaCyc_GHGG_1911_MONOMER | -
MNXR856_i: carbamoyl-phosphate:L-aspartate carbamoyltransferase | H(+) + N-carbamoyl-L-aspartate(2-) + phosphate ⇌ carbamoyl phosphate(2-) + L-aspartate(1-) | intracellular | 2.1.3.2 | NMB0106 or NMB0107 or MetaCyc_GHGG_112_MONOMER or MetaCyc_GHGG_113_MONOMER | -
MNXR54990_i: IMP:L-aspartate ligase (GDP-forming) | H(+) + IMP(2-) + L-aspartate(1-) + GTP ⇌ 2 H(+) + GDP(2-) + N(6)-(1,2-dicarboxylatoethyl)-AMP(4-) + phosphate | intracellular | 6.3.4.4 | NMB0815 or MetaCyc_GHGG_846_MONOMER | -
MNXR514_i: N6-(1,2-dicarboxyethyl)AMP AMP-lyase (fumarate-forming) | AMP + fumarate(2-) ⇌ N(6)-(1,2-dicarboxylatoethyl)-AMP(4-) | intracellular | 4.3.2.2 | NMB0284 or MetaCyc_GHGG_299_MONOMER | -
MNXR842_i: L-Asparagine amidohydrolase | NH4(+) + L-aspartate(1-) ⇌ L-asparagine zwitterion + H2O | intracellular | 3.5.1.1, 3.5.1.38, 3.5.5.4 | NMB1688 or MetaCyc_GHGG_1743_MONOMER | -
MNXR844_i: L-aspartate:ammonia ligase (AMP-forming) | H(+) + diphosphate(3-) + AMP + L-asparagine zwitterion ⇌ NH4(+) + ATP + L-aspartate(1-) | intracellular | 6.3.1.1, 6.3.5.4 | NMB1688 | -
MNXR863_i: L-Aspartic acid:oxygen oxidoreductase (deaminating) | H2O + dioxygen + L-aspartate(1-) ⇌ NH4(+) + hydrogen peroxide + oxaloacetate | intracellular | 1.4.3.15, 1.4.3.16, 1.4.3.2 | NMB0392 | -
MNXR869_i: L-Aspartate ammonia-lyase | NH4(+) + fumarate(2-) ⇌ L-aspartate(1-) | intracellular | 3.5.1.38, 4.3.1.1 | NMB1029 or MetaCyc_GHGG_1066_MONOMER | -
MNXR32641_i: L-Aspartate:2-oxoglutarate aminotransferase | oxaloacetate + L-glutamate ⇌ 2-oxoglutarate + L-aspartate(1-) | intracellular | 2.6.1.1 | NMB0540 or NMB1473 or MetaCyc_GHGG_1513_MONOMER | -
MNXR32635_i: L-Alanine:2-oxoglutarate aminotransferase | pyruvate + L-glutamate ⇌ 2-oxoglutarate + L-alanine zwitterion | intracellular | 2.6.1.2 | NMB1473 or NMB0540 or MetaCyc_GHGG_1513_MONOMER | -
MNXR32818_i: L-glutamate:NAD+ oxidoreductase (deaminating) | H2O + NAD(+) + L-glutamate ⇌ H(+) + NADH(2-) + NH4(+) + 2-oxoglutarate | intracellular | 1.4.1.2, 1.4.1.3, 1.4.1.4 | NMB1476 or NMB1710 or NMB0540 or MetaCyc_GHGG_1516_MONOMER | -
MNXR33333_i: L-Glutamate:NADP+ oxidoreductase (deaminating) | H2O + NADP(+) + L-glutamate ⇌ H(+) + NH4(+) + 2-oxoglutarate + NADPH | intracellular | 1.4.1.13, 1.4.1.2, 1.4.1.3, 1.4.1.4 | NMB1710 or NMB0540 or NMB1476 or MetaCyc_GHGG_1765_MONOMER | -
MNXR31608_i: L-glutamate:NAD+ oxidoreductase (transaminating) | H(+) + NADH(2-) + 2-oxoglutarate + L-glutamine zwitterion ⇌ NAD(+) + 2 L-glutamate | intracellular | 1.4.1.14 | NMB0540 or NMB1476 or NMB1710 | -
MNXR32767_i: L-Glutamate:ammonia ligase (ADP-forming) | H(+) + L-glutamine zwitterion + ADP + phosphate ⇌ NH4(+) + ATP + L-glutamate | intracellular | 6.3.1.2 | NMB0359 or MetaCyc_GHGG_381_MONOMER | -
MNXR32068_i: (S)-1-pyrroline-5-carboxylate:NAD+ oxidoreductase | 2 H2O + (S)-1-pyrroline-5-carboxylate + NAD(+) ⇌ H(+) + NADH(2-) + L-glutamate | intracellular | 1.5.1.-, 1.5.1.12 | NMB0401 | -
MNXR32829_i: (S)-1-pyrroline-5-carboxylate:NADP+ oxidoreductase | 2 H2O + (S)-1-pyrroline-5-carboxylate + NADP(+) ⇌ H(+) + NADPH + L-glutamate | intracellular | 1.5.1.12 | NMB0401 or MetaCyc_GHGG_423_MONOMER | -
MNXR37162_i: L-glutamine:D-fructose-6-phosphate isomerase (deaminating) | L-glutamine zwitterion + beta-D-fructofuranose 6-phosphate(2-) ⇌ 2-ammonio-2-deoxy-D-glucopyranose 6-phosphate(1-) + L-glutamate | intracellular | 2.6.1.16 | NMB0031 or MetaCyc_GHGG_32_MONOMER | -
MNXR32746_i: L-Glutamine amidohydrolase | H2O + L-glutamine zwitterion ⇌ NH4(+) + L-glutamate | intracellular | 1.4.1.13, 1.4.7.1, 3.5.1.2, 3.5.1.38, 4.3.3.6, 6.3.5.4, 6.3.5.5 | NMB0359 or MetaCyc_GHGG_1905_MONOMER or MetaCyc_GHGG_1911_MONOMER | -
MNXR33036_i: L-aspartate:L-glutamine amido-ligase (AMP-forming) | H2O + ATP + L-glutamine zwitterion + L-aspartate(1-) ⇌ H(+) + diphosphate(3-) + AMP + L-asparagine zwitterion + L-glutamate | intracellular | 6.3.5.4 | NMB1688 | -
MNXR31609_i: L-Glutamate:NADP+ oxidoreductase (transaminating) | H(+) + 2-oxoglutarate + L-glutamine zwitterion + NADPH ⇌ NADP(+) + 2 L-glutamate | intracellular | 1.4.1.13 | NMB0540 or NMB1476 or NMB1710 | -
MNXR4910_i: Succinate-semialdehyde:NADP+ oxidoreductase | 2 H(+) + succinate(2-) + NADPH ⇌ 4-oxobutanoate + H2O + NADP(+) | intracellular | 1.2.1.16, 1.2.1.79 | NMB1488 or MetaCyc_GHGG_1528_MONOMER | -
MNXR4909_i: Succinate-semialdehyde:NAD+ oxidoreductase | 2 H(+) + NADH(2-) + succinate(2-) ⇌ 4-oxobutanoate + H2O + NAD(+) | intracellular | 1.2.1.16, 1.2.1.24 | NMB1488 | -
MNXR621_i: L-Alanine:NAD+ oxidoreductase (deaminating) | H2O + L-alanine zwitterion + NAD(+) ⇌ H(+) + NADH(2-) + NH4(+) + pyruvate | intracellular | 1.4.1.1 | NMB1473 | -
MNXR574_i: L-Alanine:glyoxylate aminotransferase | pyruvate + glycine ⇌ L-alanine zwitterion + glyoxylate | intracellular | 2.6.1.44 | NMB1473 | -
MNXR14595_i: L-alanine:oxaloacetate aminotransferase | pyruvate + L-aspartate(1-) ⇌ L-alanine zwitterion + oxaloacetate | intracellular | 2.6.1.12 | NMB1473 | -
MNXR783_i: L-Citrulline:L-aspartate ligase (AMP-forming) | H(+) + diphosphate(3-) + AMP + (N(omega)-L-arginino)succinate(1-) ⇌ L-citrulline zwitterion + ATP + L-aspartate(1-) | intracellular | 6.3.4.5 | NMB2129 or MetaCyc_GHGG_2194_MONOMER | -
MNXR782_i: 2-(Nomega-L-arginino)succinate arginine-lyase (fumarate-forming) | L-argininium(1+) + fumarate(2-) ⇌ (N(omega)-L-arginino)succinate(1-) | intracellular | 4.3.2.1 | NMB0637 or MetaCyc_GHGG_663_MONOMER | -